Model Exported from COBRA Toolbox (hongzhonglu/yeast_GEM_multi_omics_analysis): Glycosylphosphatidylinositol (gpi)-anchor biosynthesis
Organism: Saccharomyces cerevisiae S288C
3 reactions and 4 genes.

- 6-(N-acetyl-alpha-D-glucosaminyl)-1-phosphatidyl-1D-myo-inositol + H2O <-> 6-(alpha-D-glucosaminyl)-1-phosphatidyl-1D-myo-inositol + acetate + H+ in the cytoplasm. GPI-anchor assembly, step 2, encoded by GPI12. alternative MetaNetX ID MNXR95258 (PR #220) | KEGG ID curated (PR #220)
- 6-O-[alpha-D-mannosyl-(1->4)-alpha-D-glucosaminyl]-O-acyl-1-phosphatidyl-1D-myo-inositol + phosphatidylethanolamine backbone <-> 6-O-{2-O-[(2-aminoethyl)phosphoryl]-alpha-D-mannosyl-(1->4)-alpha-D-glucosaminyl}-O-acyl-1-phosphatidyl-1D-myo-inositol in the cytoplasm. GPI-anchor assembly, step 6, encoded by MCD4.
- 6-O-{alpha-D-mannosyl-(1->2)-alpha-D-mannosyl-(1->6)-2-O-[(2-aminoethyl)phosphoryl]-alpha-D-mannosyl-(1->4)-alpha-D-glucosaminyl}-O-acyl-1-phosphatidyl-1D-myo-inositol + phosphatidylethanolamine backbone <-> 6-[6-(2-aminoethylphosphoryl)-alpha-mannosyl-(1->6)-2-(2-aminoethylphosphoryl)-alpha-mannosyl-(1->6)-alpha-2-(2-aminoethylphosphoryl)mannosyl-(1->4)-alpha-glucosaminyl]-O-acyl-1-phosphatidyl-1D-myo-inositol + diglyceride backbone in the cytoplasm. GPI-anchor assembly, step 9, encoded by GPI11 or GPI13.